Flavonoid, isoflavonoid, and polyphenol metabolism in Lactobacillus iners SPIN 2503V10 D
Subsystem of AGORA2 Lactobacillus iners SPIN 2503V10 D, a genome-scale metabolic model of Lactobacillus iners SPIN 2503V10 D, version 2.01. It holds 12 reactions and 12 genes.
Reactions are grouped by the subsystem they have in other AGORA2 strains.

1. S-Adenosyl-L-methionine:zymosterol C-methyltransferase
   S-Adenosyl-L-methionine + zymosterol <-> S-Adenosyl-L-homocysteine + Fecosterol + H+  (cytoplasm)
   Genes: WP_050777049.1 or HMPREF9215_RS01700

2. S-Adenosyl-L-methionine: Cycloartenol Methyltransferase
   S-Adenosyl-L-methionine + Cycloartenol <-> 24-Methylenecycloartanol + S-Adenosyl-L-homocysteine + H+  (cytoplasm)
   Genes: HMPREF9215_RS01700 or WP_050777049.1

3. hydroxycinnamoyl-CoA:anthocyanidin 3,5-diglucoside 5-O-glucoside-6-O-hydroxycinnamoyltransferase
   Caffeoyl-CoA + Pelargonidin 3,5-di-beta-D-glucoside <-> CoA + H+ + Pelargonidin 3-glucoside 5-caffeoylglucoside  (cytoplasm)
   Genes: HMPREF9215_RS00825

4. hydroxycinnamoyl-CoA:anthocyanidin 3,5-diglucoside 5-O-glucoside-6-O-hydroxycinnamoyltransferase
   Caffeoyl-CoA + Delphinidin 3,5-diglucoside <-> CoA + Delphinidin 3-glucoside 5-caffoyl-glucoside + H+  (cytoplasm)
   Genes: HMPREF9215_RS00825

5. hydroxycinnamoyl-CoA:anthocyanidin 3,5-diglucoside 5-O-glucoside-6-O-hydroxycinnamoyltransferase
   4-coumaroyl-CoA(4-) + Pelargonidin 3,5-di-beta-D-glucoside <-> Pelargonidin 3-O-beta-D-glucoside 5-O-(6-coumaroyl-beta-D-glucoside) + CoA  (cytoplasm)
   Genes: HMPREF9215_RS00825

6. hydroxycinnamoyl-CoA:anthocyanidin 3,5-diglucoside 5-O-glucoside-6-O-hydroxycinnamoyltransferase
   4-coumaroyl-CoA(4-) + Delphinidin 3,5-diglucoside <-> Delphinidin 3-O-beta-D-glucoside 5-O-(6-coumaroyl-beta-D-glucoside) + CoA  (cytoplasm)
   Genes: HMPREF9215_RS00825

7. hydroxycinnamoyl-CoA:anthocyanidin 3,5-diglucoside 5-O-glucoside-6-O-hydroxycinnamoyltransferase
   Caffeoyl-CoA + Cyanin <-> Cyanidin 3-glucoside 5-caffeoylglucoside + CoA + H+  (cytoplasm)
   Genes: HMPREF9215_RS00825

8. hydroxycinnamoyl-CoA:anthocyanidin 3,5-diglucoside 5-O-glucoside-6-O-hydroxycinnamoyltransferase
   4-coumaroyl-CoA(4-) + Cyanin <-> Cyanidin 3-O-beta-D-glucoside 5-O-(6-coumaroyl-beta-D-glucoside) + CoA  (cytoplasm)
   Genes: HMPREF9215_RS00825

9. thiomorpholine-3-carboxylate:NADP+ 5,6-oxidoreductase
   NADP+ + Thiomorpholine 3-carboxylate <-> 3,4-Dehydrothiomorpholine-3-carboxylate + H+ + NADPH  (cytoplasm)
   Genes: G6Z82_RS00460 or WP_006729735.1

10. thiomorpholine-3-carboxylate:NAD+ 5,6-oxidoreductase
   NAD+ + Thiomorpholine 3-carboxylate <-> 3,4-Dehydrothiomorpholine-3-carboxylate + H+ + NADH  (cytoplasm)
   Genes: G6Z82_RS00460 or WP_006729735.1

11. violaxanthin-neoxanthin isomerase (epoxide-opening)
   Violaxanthin <-> Neoxanthin  (cytoplasm)
   Genes: HMPREF9215_RS04165 or HMPREF9215_RS01295 or WP_006730360.1 or WP_006734336.1 or HMPREF9215_RS00240 or WP_006732429.1 or G6Z82_RS02865

12. violaxanthin-neoxanthin isomerase (epoxide-opening)
   9-cis-Neoxanthin <-> 9-cis-Violaxanthin  (cytoplasm)
   Genes: HMPREF9215_RS01295 or HMPREF9215_RS04165 or G6Z82_RS02865 or WP_006732429.1 or HMPREF9215_RS00240 or WP_006730360.1 or WP_006734336.1

Genes: WP_050777049.1, HMPREF9215_RS01700, HMPREF9215_RS00825, G6Z82_RS00460, WP_006729735.1, HMPREF9215_RS04165, HMPREF9215_RS01295, WP_006730360.1, WP_006734336.1, HMPREF9215_RS00240, WP_006732429.1, G6Z82_RS02865